AU1 (SystemsBioinformatics/pub-data): map00740
Organism: Lactiplantibacillus plantarum WCFS1
11 reactions and 21 genes.

1. 3,4-Dihydroxy-2-butanone-4-phosphate synthase, EC 4.1.99.12
   D-Ribulose 5-phosphate → 3,4-dihydroxy-2-butanone 4-phosphate + H+ + Formate  (cytosol)
   Genes: lp_1437

2. Riboflavin synthase, EC 2.5.1.78, 2.5.1.9
   3,4-dihydroxy-2-butanone 4-phosphate + 4-(1-D-Ribitylamino)-5-aminouracil → 2 H2O + Phosphate + 6,7-Dimethyl-8-(1-D-ribityl)lumazine  (cytosol)
   Genes: lp_1438 and lp_1436

3. Riboflavin synthase, EC 2.5.1.9
   2 6,7-Dimethyl-8-(1-D-ribityl)lumazine → 4-(1-D-Ribitylamino)-5-aminouracil + Riboflavin C17H20N4O6  (cytosol)
   Genes: lp_1438 and lp_1436

4. Riboflavin kinase, EC 2.7.1.26
   Riboflavin C17H20N4O6 + ATP C10H12N5O13P3 → FMN C17H19N4O9P + H+ + ADP C10H12N5O10P2  (cytosol)
   Genes: (lp_0850) or (lp_2031)

5. FMN adenylyltransferase, EC 2.7.7.2
   FMN C17H19N4O9P + ATP C10H12N5O13P3 + H+ → Diphosphate + FAD  (cytosol)
   Genes: (lp_0850) or (lp_2031)

6. FMN reductase, EC 1.5.1.-, 1.5.1.38, 1.5.1.39
   FMN C17H19N4O9P + H+ + NADPH → Reduced FMN + NADP+  (cytosol)
   Genes: (lp_0055) or (lp_3125) or (lp_0952) or (lp_1113) or (lp_2733) or (lp_2732) or (lp_0244) or (lp_3491) or (lp_0127) or (lp_1425) or (lp_1424) or (lp_3244)

7. FMN reductase, EC 1.5.1.-, 1.5.1.36, 1.5.1.39
   FMN C17H19N4O9P + NADH + H+ → Reduced FMN + NAD+  (cytosol)
   Genes: lp_1350

8. Flavin reductase (NAD), EC 1.5.1.36, 1.5.1.41
   H+ + NADH + Riboflavin C17H20N4O6 → NAD+ + Reduced riboflavin  (cytosol)
   Genes: (lp_0062) or (lp_2590) or (lp_2968)

9. Flavin reductase, EC 1.5.1.30, 1.5.1.41
   Riboflavin C17H20N4O6 + NADPH + H+ → Reduced riboflavin + NADP+  (cytosol)
   Genes: (lp_0062) or (lp_2590) or (lp_2968)

10. 5-amino-6-(5-phosphoribosylamino)uracil reductase, EC 1.1.1.193
   NADPH + H+ + 5-Amino-6-(5'-phosphoribosylamino)uracil → 5-Amino-6-(5'-phosphoribitylamino)uracil + NADP+  (cytosol)
   Genes: lp_1438 and lp_1436

11. Pyrimidine phosphatase, EC 3.1.3.-, 3.1.3.104
   5-Amino-6-(5'-phosphoribitylamino)uracil + H2O → 4-(1-D-Ribitylamino)-5-aminouracil + Phosphate  (cytosol)
   Genes: lp_1438 and lp_1436

Genes: lp_0850, lp_2031, lp_1438, lp_1436, lp_1437, lp_0055, lp_3125, lp_0952, lp_1113, lp_2733, lp_2732, lp_0244, lp_3491, lp_0127, lp_1425, lp_1424, lp_3244, lp_1350, lp_0062, lp_2590, lp_2968